AGORA2 Escherichia coli 1 2741: Phenylpropanoid biosynthesis
Organism: Escherichia coli 1 2741
4 reactions and 2 genes.

- Coniferaldehyde + H2O + NADP+ <=> Ferulate + 2 H+ + NADPH in the cytosol. Coniferyl aldehyde:NADP oxidoreductase, encoded by EC12741_RS23300 or WP_001355242.1.
- Coniferaldehyde + H2O + NAD+ <=> Ferulate + 2 H+ + NADH in the cytosol. Coniferyl aldehyde:NAD oxidoreductase, encoded by EC12741_RS23300 or WP_001355242.1.
- H2O + NADP+ + Sinapaldehyde <=> 2 H+ + NADPH + Sinapate in the cytosol. sinapoyl aldehyde:NADP oxidoreductase, encoded by EC12741_RS23300 or WP_001355242.1.
- H2O + NAD+ + Sinapaldehyde <=> 2 H+ + NADH + Sinapate in the cytosol. sinapoyl aldehyde:NAD oxidoreductase, encoded by EC12741_RS23300 or WP_001355242.1.